Lipid & Cell Wall Metabolism in an organism or community that the file does not name
Subsystem of EcuniculiEC3 (maureencarey/paradigm), a genome-scale metabolic model of an organism or community that the file does not name. It holds 3 reactions and 2 genes.
The model file names no subsystems; reactions are grouped by the subsystem or pathway that their identifiers have in BiGG, VMH, KEGG or MetaCyc, so a group may be only a fragment of its pathway.

reaction | equation | compartment | EC | gene rule | PMID
GRTT2 | 3-hydroxy-geranyl diphsophate + Isopentenyl diphosphate → 3-hydroxy-farnesyl diphosphate + Diphosphate | cytosol | - | AEWR_091910-t26_1-p1 | -
FRTT2 | 3-hydroxy-farnesyl diphosphate + Isopentenyl diphosphate → 3-hydroxy-geranylgeranyl diphosphate + Diphosphate | cytosol | - | AEWR_091910-t26_1-p1 | -
AGAIAGT | 2,3-O-phytanyl-sn-glycero-1-phospho-myo-inositol + UDP-N-acetyl-D-glucosamine → N-Acetyl-D-glucosaminyl archaetidylinositol + H+ + UDP | cytosol | - | AEWR_091190-t26_1-p1 | -

Genes: AEWR_091910-t26_1-p1, AEWR_091190-t26_1-p1